A KEGG organism pathway
Organism: Streptococcus agalactiae A909 (serotype Ia) (Prokaryotes > Bacteria > Bacilli > Streptococcus)
Derived from the reference map by orthology, which does not show that the pathway is active here.

Genes
* nth (SAK_0570): endonuclease III [K10773; EC 3.2.2.-, 4.2.99.18]
* ung (SAK_1245): uracil-DNA glycosylase [K03648; EC 3.2.2.27]
* mutY (SAK_1723): A/G-specific adenine glycosylase [K03575; EC 3.2.2.31]
* mutM (SAK_1519): formamidopyrimidine-DNA glycosylase [K10563; EC 3.2.2.23, 4.2.99.18]
* tag (SAK_2034): DNA-3-methyladenine glycosylase I [K01246; EC 3.2.2.20]
* xth (SAK_1581): exodeoxyribonuclease III [K01142; EC 3.1.11.2]
* polA (SAK_0463): DNA polymerase I [K02335; EC 2.7.7.7]
* recJ (SAK_1294): single-stranded-DNA-specific exonuclease RecJ [K07462; EC 3.1.-.-]
* ligA (SAK_0973): DNA ligase, NAD-dependent [K01972; EC 6.5.1.2]

Name of this pathway: Base excision repair - Streptococcus agalactiae A909 (serotype Ia)
KEGG pathway sak03410
Class: Genetic Information Processing > Replication and repair
